Carbon metabolism - Brevibacterium flavum
KEGG pathway bfv01200
Organism: Brevibacterium flavum (Prokaryotes > Bacteria > Actinomycetota > Corynebacterium)
Projected from a reference pathway through KEGG orthologs, so not all of it need apply to this organism.
Class: Pathway map

Carbon metabolism is the most basic aspect of life. This map presents an overall view of central carbon metabolism, where the number of carbons is shown for each compound denoted by a circle, excluding a cofactor (CoA, CoM, THF, or THMPT) that is replaced by an asterisk. The map contains carbon utilization pathways of glycolysis (map00010), pentose phosphate pathway (map00030), and citrate cycle (map00020), and six known carbon fixation pathways (map00710 and map00720) as well as some pathways of methane metabolism (map00680). The six carbon fixation pathways are: (1) reductive pentose phosphate cycle (Calvin cycle) in plants and cyanobacteria that perform oxygenic photosynthesis, (2) reductive citrate cycle in photosynthetic green sulfur bacteria and some chemolithoautotrophs, (3) 3-hydroxypropionate bi-cycle in photosynthetic green nonsulfur bacteria, two variants of 4-hydroxybutyrate pathways in Crenarchaeota called (4) hydroxypropionate-hydroxybutyrate cycle and (5) dicarboxylate-hydroxybutyrate cycle, and (6) reductive acetyl-CoA pathway in methanogenic bacteria.

## Pentose phosphate pathway (Pentose phosphate cycle) (module M00004, complete in this genome)
1) beta-D-Glucose 6-phosphate => D-Glucono-1,5-lactone 6-phosphate. beta-D-Glucose 6-phosphate + NADP+ <=> D-Glucono-1,5-lactone 6-phosphate + NADPH + H+ (R02736, EC 1.1.1.363, 1.1.1.49). Catalysed by glucose-6-phosphate 1-dehydrogenase: C628_08615. Alternatively: beta-D-Glucose 6-phosphate + NAD+ <=> D-Glucono-1,5-lactone 6-phosphate + NADH + H+ (R10907, EC 1.1.1.363). Catalysed by glucose-6-phosphate 1-dehydrogenase: C628_08615.
2) D-Glucono-1,5-lactone 6-phosphate => 6-Phospho-D-gluconate. D-Glucono-1,5-lactone 6-phosphate + H2O <=> 6-Phospho-D-gluconate (R02035, EC 3.1.1.31). Catalysed by 6-phosphogluconolactonase: C628_08625.
3) 6-Phospho-D-gluconate => D-Ribulose 5-phosphate. 6-Phospho-D-gluconate + NADP+ <=> D-Ribulose 5-phosphate + CO2 + NADPH + H+ (R01528, EC 1.1.1.44). Catalysed by 6-phosphogluconate dehydrogenase: C628_07985. Alternatively: 6-Phospho-D-gluconate + NAD+ <=> D-Ribulose 5-phosphate + CO2 + NADH + H+ (R10221, EC 1.1.1.343). Catalysed by 6-phosphogluconate dehydrogenase: C628_07985.
4) D-Ribulose 5-phosphate <=> D-Xylulose 5-phosphate (R01529, EC 5.1.3.1). Catalysed by ribulose-phosphate 3-epimerase: C628_08715.
5) From the product of step 3: D-Ribulose 5-phosphate <=> D-Ribose 5-phosphate. D-Ribose 5-phosphate <=> D-Ribulose 5-phosphate (R01056, EC 5.3.1.6). Catalysed by ribose 5-phosphate isomerase B: C628_11740.
6) D-Ribose 5-phosphate + D-Xylulose 5-phosphate <=> Sedoheptulose 7-phosphate + D-Glyceraldehyde 3-phosphate. Sedoheptulose 7-phosphate + D-Glyceraldehyde 3-phosphate <=> D-Ribose 5-phosphate + D-Xylulose 5-phosphate (R01641, EC 2.2.1.1). Catalysed by transketolase: C628_08605.
7) Sedoheptulose 7-phosphate + D-Glyceraldehyde 3-phosphate <=> D-Erythrose 4-phosphate + D-Fructose 6-phosphate (R08575, EC 2.2.1.2). Catalysed by transaldolase: C628_08610.
8) D-Erythrose 4-phosphate + D-Xylulose 5-phosphate <=> D-Fructose 6-phosphate + D-Glyceraldehyde 3-phosphate. D-Fructose 6-phosphate + D-Glyceraldehyde 3-phosphate <=> D-Erythrose 4-phosphate + D-Xylulose 5-phosphate (R01067, EC 2.2.1.1). Catalysed by transketolase: C628_08605.
9) D-Fructose 6-phosphate <=> alpha-D-Glucose 6-phosphate. alpha-D-Glucose 6-phosphate <=> D-Fructose 6-phosphate (R13199, EC 5.3.1.9). Catalysed by glucose-6-phosphate isomerase: pgi (C628_04705).
10) alpha-D-Glucose 6-phosphate <=> beta-D-Glucose 6-phosphate (R02739, EC 5.3.1.9). Catalysed by glucose-6-phosphate isomerase: pgi.

## Glycolysis (Embden-Meyerhof pathway), glucose => pyruvate (module M00001, complete in this genome)
1) alpha-D-Glucose => alpha-D-Glucose 6-phosphate. ATP + alpha-D-Glucose <=> ADP + alpha-D-Glucose 6-phosphate (R01786, EC 2.7.1.2). Catalysed by glucokinase: C628_10550, C628_13110. Alternatively: Polyphosphate + alpha-D-Glucose <=> Polyphosphate + alpha-D-Glucose 6-phosphate (R02189, EC 2.7.1.63). Catalysed by polyphosphate glucokinase: C628_09185.
2) alpha-D-Glucose 6-phosphate <=> D-Fructose 6-phosphate. Reaction R13199 (pgi), as in step 9 of module M00004.
3) D-Fructose 6-phosphate => D-Fructose 1,6-bisphosphate. ATP + D-Fructose 6-phosphate <=> ADP + D-Fructose 1,6-bisphosphate (R00756, EC 2.7.1.11). Catalysed by ATP-dependent phosphofructokinase / diphosphate-dependent phosphofructokinase: C628_06740.
4) D-Fructose 1,6-bisphosphate <=> Glycerone phosphate + D-Glyceraldehyde 3-phosphate (R01068, EC 4.1.2.13). Catalysed by fructose-bisphosphate aldolase, class II: C628_13725.
5) Glycerone phosphate <=> D-Glyceraldehyde 3-phosphate. D-Glyceraldehyde 3-phosphate <=> Glycerone phosphate (R01015, EC 5.3.1.1). Catalysed by triosephosphate isomerase (TIM): tpiA (C628_08655).
6) D-Glyceraldehyde 3-phosphate <=> 3-Phospho-D-glyceroyl phosphate. D-Glyceraldehyde 3-phosphate + Orthophosphate + NAD+ <=> 3-Phospho-D-glyceroyl phosphate + NADH + H+ (R01061, EC 1.2.1.12). Catalysed by glyceraldehyde 3-phosphate dehydrogenase (phosphorylating): C628_05165, C628_08665.
7) 3-Phospho-D-glyceroyl phosphate <=> 3-Phospho-D-glycerate. ATP + 3-Phospho-D-glycerate <=> ADP + 3-Phospho-D-glyceroyl phosphate (R01512, EC 2.7.2.3). Catalysed by phosphoglycerate kinase: pgk (C628_08660).
8) 3-Phospho-D-glycerate <=> 2-Phospho-D-glycerate. 2-Phospho-D-glycerate <=> 3-Phospho-D-glycerate (R01518, EC 5.4.2.11). Catalysed by 2,3-bisphosphoglycerate-dependent phosphoglycerate mutase: gpmA (C628_02420).
9) 2-Phospho-D-glycerate <=> Phosphoenolpyruvate. 2-Phospho-D-glycerate <=> Phosphoenolpyruvate + H2O (R00658, EC 4.2.1.11). Catalysed by enolase 1/2/3: eno (C628_05365).
10) Phosphoenolpyruvate => Pyruvate. ATP + Pyruvate <=> ADP + Phosphoenolpyruvate (R00200, EC 2.7.1.40). Catalysed by pyruvate kinase: C628_10085, C628_14460.

## Citrate cycle (TCA cycle, Krebs cycle) (module M00009, complete in this genome)
1) Acetyl-CoA + Oxaloacetate <=> Citrate. Citrate + CoA <=> Acetyl-CoA + H2O + Oxaloacetate (R00351, EC 2.3.3.1, 2.3.3.5). Catalysed by citrate synthase: gltA (C628_04595); 2-methylcitrate synthase: C628_03740, C628_03925.
2) Citrate => Isocitrate. Citrate <=> cis-Aconitate + H2O (R01325, EC 4.2.1.3). Catalysed by aconitate hydratase: C628_08430. Then: Isocitrate <=> cis-Aconitate + H2O (R01900, EC 4.2.1.3). Catalysed by aconitate hydratase: C628_08430. Alternatively: Citrate <=> Isocitrate (R01324, EC 4.2.1.3). Catalysed by aconitate hydratase: C628_08430.
3) Isocitrate => 2-Oxoglutarate. Isocitrate + NADP+ <=> Oxalosuccinate + NADPH + H+ (R01899, EC 1.1.1.42). Catalysed by isocitrate dehydrogenase: C628_03765. Then: Oxalosuccinate <=> 2-Oxoglutarate + CO2 (R00268, EC 1.1.1.42). Catalysed by isocitrate dehydrogenase: C628_03765. Alternatively: Isocitrate + NADP+ <=> 2-Oxoglutarate + CO2 + NADPH + H+ (R00267, EC 1.1.1.42). Catalysed by isocitrate dehydrogenase: C628_03765.
4) 2-Oxoglutarate + Enzyme N6-(lipoyl)lysine => [Dihydrolipoyllysine-residue succinyltransferase] S-succinyldihydrolipoyllysine. 2-Oxoglutarate + Thiamin diphosphate <=> 3-Carboxy-1-hydroxypropyl-ThPP + CO2 (R00621, EC 1.2.4.2). Catalysed by multifunctional 2-oxoglutarate metabolism enzyme: kgd (C628_06120). Then: 3-Carboxy-1-hydroxypropyl-ThPP + Enzyme N6-(lipoyl)lysine <=> [Dihydrolipoyllysine-residue succinyltransferase] S-succinyldihydrolipoyllysine + Thiamin diphosphate (R03316, EC 1.2.4.2). Catalysed by multifunctional 2-oxoglutarate metabolism enzyme: kgd. Alternatively: 2-Oxoglutarate + Enzyme N6-(lipoyl)lysine <=> [Dihydrolipoyllysine-residue succinyltransferase] S-succinyldihydrolipoyllysine + CO2 (R01700, EC 1.2.4.2). Catalysed by multifunctional 2-oxoglutarate metabolism enzyme: kgd.
5) [Dihydrolipoyllysine-residue succinyltransferase] S-succinyldihydrolipoyllysine => Succinyl-CoA + Enzyme N6-(dihydrolipoyl)lysine. Succinyl-CoA + Enzyme N6-(dihydrolipoyl)lysine <=> CoA + [Dihydrolipoyllysine-residue succinyltransferase] S-succinyldihydrolipoyllysine (R02570, EC 2.3.1.61). Catalysed by multifunctional 2-oxoglutarate metabolism enzyme: kgd.
6) Enzyme N6-(dihydrolipoyl)lysine => Enzyme N6-(lipoyl)lysine. Enzyme N6-(dihydrolipoyl)lysine + NAD+ <=> Enzyme N6-(lipoyl)lysine + NADH + H+ (R07618, EC 1.8.1.4). Catalysed by dihydrolipoyl dehydrogenase: C628_02245.
7) Succinyl-CoA <=> Succinate. ATP + Succinate + CoA <=> ADP + Orthophosphate + Succinyl-CoA (R00405, EC 6.2.1.5). Catalysed by succinyl-CoA synthetase alpha subunit: C628_12680; succinyl-CoA synthetase beta subunit: sucC (C628_12685). Alternatively: Succinyl-CoA + Acetate <=> Acetyl-CoA + Succinate (R10343, EC 2.8.3.18). Catalysed by succinyl-CoA:acetate CoA-transferase: C628_02965, C628_12700.
8) Succinate <=> Fumarate. Quinone + Succinate <=> Hydroquinone + Fumarate (R02164, EC 1.3.5.1). Catalysed by succinate dehydrogenase flavoprotein subunit: sdhA (C628_02270); succinate dehydrogenase iron-sulfur subunit: C628_02275; succinate dehydrogenase cytochrome b subunit: C628_02265.
9) Fumarate <=> (S)-Malate. (S)-Malate <=> Fumarate + H2O (R01082, EC 4.2.1.2). Catalysed by fumarate hydratase, class II: fumC (C628_05510).
10) (S)-Malate => Oxaloacetate. (S)-Malate + NAD+ <=> Oxaloacetate + NADH + H+ (R00342, EC 1.1.1.37). Catalysed by malate dehydrogenase: C628_11525. Alternatively: (S)-Malate + Quinone <=> Oxaloacetate + Hydroquinone (R00361, EC 1.1.5.4). Catalysed by malate dehydrogenase (quinone): C628_09665.

## Methylcitrate cycle (module M00982, complete in this genome)
1) Oxaloacetate + Propanoyl-CoA <=> 2-Methylcitrate. 2-Methylcitrate + CoA <=> Propanoyl-CoA + Oxaloacetate + H2O (R00931, EC 2.3.3.5). Catalysed by 2-methylcitrate synthase: C628_03740, C628_03925.
2) 2-Methylcitrate => 2-Methyl-trans-aconitate. Reaction R11263. No gene is listed for this step.
3) 2-Methyl-trans-aconitate => (Z)-But-2-ene-1,2,3-tricarboxylate. Reaction R11264. No gene is listed for this step.
* Alternative to steps 2-3: 2-Methylcitrate => (Z)-But-2-ene-1,2,3-tricarboxylate. 2-Methylcitrate <=> (Z)-But-2-ene-1,2,3-tricarboxylate + H2O (R04424, EC 4.2.1.79). Catalysed by 2-methylcitrate dehydratase: C628_03730, C628_03915, C628_12560.
4) (Z)-But-2-ene-1,2,3-tricarboxylate <=> (2S,3R)-3-Hydroxybutane-1,2,3-tricarboxylate. (2S,3R)-3-Hydroxybutane-1,2,3-tricarboxylate <=> (Z)-But-2-ene-1,2,3-tricarboxylate + H2O (R04425, EC 4.2.1.99). Catalysed by aconitate hydratase A / 2-methylisocitrate dehydratase: C628_08430.
5) (2S,3R)-3-Hydroxybutane-1,2,3-tricarboxylate <=> Succinate. (2S,3R)-3-Hydroxybutane-1,2,3-tricarboxylate <=> Pyruvate + Succinate (R00409, EC 4.1.3.30). Catalysed by isocitrate/methylisocitrate lyase: C628_11285; methylisocitrate lyase: C628_03735, C628_03920.
6) Succinate <=> Fumarate. Reaction R02164 (sdhA, C628_02275, C628_02265), as in step 8 of module M00009.
7) Fumarate <=> (S)-Malate. Reaction R01082 (fumC), as in step 9 of module M00009.
8) (S)-Malate => Oxaloacetate. Reaction R00342 (C628_11525), as in step 10 of module M00009. Alternatively: Reaction R00361 (C628_09665), as in step 10 of module M00009.

## Glyoxylate cycle (module M00012, complete in this genome)
1) Acetyl-CoA + Oxaloacetate <=> Citrate. Reaction R00351 (gltA, C628_03740, C628_03925), as in step 1 of module M00009.
2) Citrate => cis-Aconitate. Reaction R01325 (C628_08430), as in step 2 of module M00009.
3) cis-Aconitate => Isocitrate. Reaction R01900 (C628_08430), as in step 2 of module M00009.
4) Isocitrate => Glyoxylate. Isocitrate <=> Succinate + Glyoxylate (R00479, EC 4.1.3.1). Catalysed by isocitrate/methylisocitrate lyase: C628_11285.
5) Acetyl-CoA + Glyoxylate <=> (S)-Malate. (S)-Malate + CoA <=> Acetyl-CoA + H2O + Glyoxylate (R00472, EC 2.3.3.9). Catalysed by malate synthase: C628_11280.
6) (S)-Malate <=> Oxaloacetate. Reaction R00342 (C628_11525), as in step 10 of module M00009.

## Serine biosynthesis, glycerate-3P => serine (module M00020, complete in this genome)
1) 3-Phospho-D-glycerate => 3-Phosphonooxypyruvate. 3-Phospho-D-glycerate + NAD+ <=> 3-Phosphonooxypyruvate + NADH + H+ (R01513, EC 1.1.1.95). Catalysed by D-3-phosphoglycerate dehydrogenase / 2-oxoglutarate reductase: C628_06905.
2) 3-Phosphonooxypyruvate => O-Phospho-L-serine. O-Phospho-L-serine + 2-Oxoglutarate <=> 3-Phosphonooxypyruvate + L-Glutamate (R04173, EC 2.6.1.52). Catalysed by phosphoserine aminotransferase: C628_04590.
3) O-Phospho-L-serine => L-Serine. O-Phospho-L-serine + H2O <=> L-Serine + Orthophosphate (R00582, EC 3.1.3.3). Catalysed by phosphoserine phosphatase: C628_12475.

## Propanoyl-CoA metabolism, propanoyl-CoA => succinyl-CoA (module M00741, complete in this genome)
1) Propanoyl-CoA => (S)-Methylmalonyl-CoA. ATP + Propanoyl-CoA + HCO3- <=> ADP + Orthophosphate + (S)-Methylmalonyl-CoA (R01859, EC 6.4.1.3). Catalysed by acetyl-CoA/propionyl-CoA/long-chain acyl-CoA carboxylase, biotin carboxylase, biotin carboxyl carrier protein: C628_03945; propionyl-CoA/long-chain acyl-CoA carboxylase carboxyl transferase subunit: C628_03980, C628_03985; acyl-CoA carboxylase epsilon subunit: C628_03975.
2) (S)-Methylmalonyl-CoA => (R)-Methylmalonyl-CoA. (R)-Methylmalonyl-CoA <=> (S)-Methylmalonyl-CoA (R02765, EC 5.1.99.1). Catalysed by methylmalonyl-CoA/ethylmalonyl-CoA epimerase: C628_06565.
3) (R)-Methylmalonyl-CoA <=> Succinyl-CoA (R00833, EC 5.4.99.2). Catalysed by methylmalonyl-CoA mutase: C628_08375, C628_08380.

## Cysteine biosynthesis, serine => cysteine (module M00021, complete in this genome)
1) L-Serine => O-Acetyl-L-serine. L-Serine + Acetyl-CoA <=> O-Acetyl-L-serine + CoA (R00586, EC 2.3.1.30). Catalysed by serine O-acetyltransferase: C628_12670.
2) O-Acetyl-L-serine + Hydrogen sulfide => L-Cysteine. O-Acetyl-L-serine + Hydrogen sulfide <=> L-Cysteine + Acetate (R00897, EC 2.5.1.47). Catalysed by cysteine synthase: C628_12665.

## Phosphate acetyltransferase-acetate kinase pathway, acetyl-CoA => acetate (module M00579, complete in this genome)
1) Acetyl-CoA <=> Acetyl phosphate. Acetyl-CoA + Orthophosphate <=> CoA + Acetyl phosphate (R00230, EC 2.3.1.8). Catalysed by phosphate acetyltransferase: eutD (C628_13670).
2) Acetyl phosphate <=> Acetate. ATP + Acetate <=> ADP + Acetyl phosphate (R00315, EC 2.7.2.1). Catalysed by acetate kinase: C628_13665.

## Reductive pentose phosphate cycle (Calvin cycle) (module M00165, partly present)
1) CO2 + D-Ribulose 1,5-bisphosphate => 3-Phospho-D-glycerate. Reaction R00024. No gene is listed for this step.
2) 3-Phospho-D-glycerate <=> 3-Phospho-D-glyceroyl phosphate. Reaction R01512 (pgk), as in step 7 of module M00001.
3) 3-Phospho-D-glyceroyl phosphate <=> D-Glyceraldehyde 3-phosphate. Reaction R01061 (C628_05165, C628_08665), as in step 6 of module M00001.
4) D-Glyceraldehyde 3-phosphate <=> Glycerone phosphate. Reaction R01015 (tpiA), as in step 5 of module M00001.
5) D-Glyceraldehyde 3-phosphate + Glycerone phosphate <=> D-Fructose 1,6-bisphosphate. Reaction R01068 (C628_13725), as in step 4 of module M00001.
6) D-Fructose 1,6-bisphosphate => D-Fructose 6-phosphate. D-Fructose 1,6-bisphosphate + H2O <=> D-Fructose 6-phosphate + Orthophosphate (R00762, EC 3.1.3.11). Catalysed by fructose-1,6-bisphosphatase II: glpX (C628_05550).
7) D-Fructose 6-phosphate + D-Glyceraldehyde 3-phosphate <=> D-Erythrose 4-phosphate + D-Xylulose 5-phosphate. Reaction R01067 (C628_08605), as in step 8 of module M00004.
8) D-Erythrose 4-phosphate + Glycerone phosphate => Sedoheptulose 1,7-bisphosphate. Sedoheptulose 1,7-bisphosphate <=> Glycerone phosphate + D-Erythrose 4-phosphate (R01829, EC 4.1.2.13). Catalysed by fructose-bisphosphate aldolase, class II: C628_13725.
9) From the product of step 7: D-Erythrose 4-phosphate + D-Fructose 6-phosphate <=> Sedoheptulose 7-phosphate + D-Glyceraldehyde 3-phosphate. Reaction R08575 (C628_08610), as in step 7 of module M00004.
10) From the product of step 8: Sedoheptulose 1,7-bisphosphate => Sedoheptulose 7-phosphate. Reaction R01845. No gene is listed for this step.
11) Sedoheptulose 7-phosphate + D-Glyceraldehyde 3-phosphate <=> D-Ribose 5-phosphate + D-Xylulose 5-phosphate. Reaction R01641 (C628_08605), as in step 6 of module M00004.
12) D-Ribose 5-phosphate <=> D-Ribulose 5-phosphate. Reaction R01056 (C628_11740), as in step 5 of module M00004.
13) From the product of step 11: D-Xylulose 5-phosphate <=> D-Ribulose 5-phosphate. Reaction R01529 (C628_08715), as in step 4 of module M00004.
14) D-Ribulose 5-phosphate => D-Ribulose 1,5-bisphosphate. Reaction R01523. No gene is listed for this step.

## Reductive citrate cycle (Arnon-Buchanan cycle) (module M00173, partly present)
1) Acetyl-CoA <=> Pyruvate. Reaction R01196 or R10866. No gene is listed for this step.
2) Pyruvate => Phosphoenolpyruvate. ATP + Pyruvate + H2O <=> AMP + Phosphoenolpyruvate + Orthophosphate (R00199, EC 2.7.9.2). Catalysed by pyruvate, water dikinase: C628_03210, C628_03215.
3) Phosphoenolpyruvate => Oxaloacetate. Orthophosphate + Oxaloacetate <=> H2O + Phosphoenolpyruvate + CO2 (R00345, EC 4.1.1.31). Catalysed by phosphoenolpyruvate carboxylase: C628_08650.
* Alternative to steps 2-3: Pyruvate => Oxaloacetate. ATP + Pyruvate + HCO3- <=> ADP + Orthophosphate + Oxaloacetate (R00344, EC 6.4.1.1). Catalysed by pyruvate carboxylase: C628_03890.
4) Oxaloacetate <=> (S)-Malate. Reaction R00342 (C628_11525), as in step 10 of module M00009.
5) (S)-Malate <=> Fumarate. Reaction R01082 (fumC), as in step 9 of module M00009.
6) Fumarate <=> Succinate. Reaction R02164 (sdhA, C628_02275, C628_02265), as in step 8 of module M00009.
7) Succinate <=> Succinyl-CoA. Reaction R00405 (C628_12680, sucC), as in step 7 of module M00009.
8) Succinyl-CoA <=> 2-Oxoglutarate. Reaction R01197. No gene is listed for this step.
9) 2-Oxoglutarate <=> Isocitrate. Reaction R00267 (C628_03765), as in step 3 of module M00009.
10) Isocitrate => cis-Aconitate. Reaction R01900 (C628_08430), as in step 2 of module M00009.
11) cis-Aconitate => Citrate. Reaction R01325 (C628_08430), as in step 2 of module M00009.
12) Citrate => (3S)-Citryl-CoA. Reaction R01322. No gene is listed for this step.
13) (3S)-Citryl-CoA => Oxaloacetate + Acetyl-CoA. Reaction R00354. No gene is listed for this step.

## Further reactions
* Acetyl-CoA => Malonyl-CoA. ATP + Acetyl-CoA + HCO3- <=> ADP + Orthophosphate + Malonyl-CoA (R00742, EC 6.4.1.2). Catalysed by acetyl-CoA/propionyl-CoA/long-chain acyl-CoA carboxylase, biotin carboxylase, biotin carboxyl carrier protein: C628_03945.
* Acetoacetyl-CoA <=> Acetyl-CoA. 2 Acetyl-CoA <=> CoA + Acetoacetyl-CoA (R00238, EC 2.3.1.9). Catalysed by acetyl-CoA C-acetyltransferase: C628_11590.
* (2S)-Ethylmalonyl-CoA <=> (2R)-Ethylmalonyl-CoA (R09979, EC 5.1.99.1). Catalysed by methylmalonyl-CoA/ethylmalonyl-CoA epimerase: C628_06565.
* Hydrogen peroxide => Oxygen. 2 Hydrogen peroxide <=> Oxygen + 2 H2O (R00009, EC 1.11.1.6). Catalysed by catalase: C628_01455.
* Glycine => L-Serine. 5,10-Methylenetetrahydrofolate + Glycine + H2O <=> Tetrahydrofolate + L-Serine (R00945, EC 2.1.2.1). Catalysed by glycine hydroxymethyltransferase: glyA (C628_05445).
* Glycine => Ammonia. Glycine + Tetrahydrofolate + NAD+ <=> 5,10-Methylenetetrahydrofolate + Ammonia + CO2 + NADH + H+ (R01221, EC 1.4.1.27). Catalysed by dihydrolipoyl dehydrogenase: C628_02245.
* (S)-Malate <=> Pyruvate. (S)-Malate + NAD+ <=> Pyruvate + CO2 + NADH + H+ (R00214, EC 1.1.1.38). Catalysed by malate dehydrogenase (oxaloacetate-decarboxylating): C628_15180.
* 10-Formyltetrahydrofolate => 5,10-Methenyltetrahydrofolate. 5,10-Methenyltetrahydrofolate + H2O <=> 10-Formyltetrahydrofolate + H+ (R01655, EC 3.5.4.9). Catalysed by methylenetetrahydrofolate dehydrogenase (NADP+) / methenyltetrahydrofolate cyclohydrolase: C628_03685.
* 5,10-Methenyltetrahydrofolate => 5,10-Methylenetetrahydrofolate. 5,10-Methylenetetrahydrofolate + NADP+ <=> 5,10-Methenyltetrahydrofolate + NADPH (R01220, EC 1.5.1.5). Catalysed by methylenetetrahydrofolate dehydrogenase (NADP+) / methenyltetrahydrofolate cyclohydrolase: C628_03685.
* 5,10-Methylenetetrahydrofolate => 5-Methyltetrahydrofolate. 5-Methyltetrahydrofolate + NAD+ <=> 5,10-Methylenetetrahydrofolate + NADH + H+ (R07168, EC 1.5.1.54). Catalysed by methylenetetrahydrofolate reductase (NADH): C628_10480.
* 3-Oxopropanoate => Acetyl-CoA. 3-Oxopropanoate + CoA + NAD+ <=> Acetyl-CoA + CO2 + NADH + H+ (R00705, EC 1.2.1.18, 1.2.1.27). Catalysed by malonate-semialdehyde dehydrogenase (acetylating) / methylmalonate-semialdehyde dehydrogenase: C628_00930.
* 3-Oxopropanoate => Acetyl-CoA. 3-Oxopropanoate + CoA + NADP+ <=> Acetyl-CoA + CO2 + NADPH + H+ (R00706, EC 1.2.1.18). Catalysed by malonate-semialdehyde dehydrogenase (acetylating) / methylmalonate-semialdehyde dehydrogenase: C628_00930.
* Dihydrolipoylprotein => Lipoylprotein. Dihydrolipoylprotein + NAD+ <=> Lipoylprotein + NADH + H+ (R03815, EC 1.8.1.4). Catalysed by dihydrolipoyl dehydrogenase: C628_02245.
* D-Ribose 5-phosphate <=> 5-Phospho-alpha-D-ribose 1-diphosphate. ATP + D-Ribose 5-phosphate <=> AMP + 5-Phospho-alpha-D-ribose 1-diphosphate (R01049, EC 2.7.6.1). Catalysed by ribose-phosphate pyrophosphokinase: C628_05200.
* 2-Oxoglutarate <=> L-Glutamate. L-Glutamate + NADP+ + H2O <=> 2-Oxoglutarate + Ammonia + NADPH + H+ (R00248, EC 1.4.1.3). Catalysed by glutamate dehydrogenase (NAD(P)+): C628_14540.
* Pyruvate => Acetyl-CoA. Pyruvate + CoA + NAD+ <=> Acetyl-CoA + CO2 + NADH + H+ (R00209, EC 1.2.1.104). Catalysed by pyruvate dehydrogenase E1 component: aceE (C628_10845); dihydrolipoyl dehydrogenase: C628_02245; pyruvate dehydrogenase E2 component (dihydrolipoyllysine-residue acetyltransferase): aceF (C628_10650).
* 2-Oxoglutarate => Succinyl-CoA. 2-Oxoglutarate + CoA + NAD+ <=> Succinyl-CoA + CO2 + NADH + H+ (R08549, EC 1.2.1.105). Catalysed by dihydrolipoyl dehydrogenase: C628_02245; multifunctional 2-oxoglutarate metabolism enzyme: kgd.
* alpha-D-Glucose 6-phosphate <=> beta-D-Fructose 6-phosphate (R02740, EC 5.3.1.9). Catalysed by glucose-6-phosphate isomerase: pgi.
* L-Serine => Ammonia + Pyruvate. L-Serine <=> Pyruvate + Ammonia (R00220, EC 4.3.1.17, 4.3.1.19). Catalysed by L-serine dehydratase: C628_08950; threonine dehydratase: C628_10280.
* D-Gluconic acid => 6-Phospho-D-gluconate. ATP + D-Gluconic acid <=> ADP + 6-Phospho-D-gluconate (R01737, EC 2.7.1.12). Catalysed by gluconokinase: C628_12085; gluconokinase: C628_15195.

## Modules complete in this genome
* Serine biosynthesis, glycerate-3P => serine (M00020)
* Cysteine biosynthesis, serine => cysteine (M00021)
* Citrate cycle, first carbon oxidation, oxaloacetate => 2-oxoglutarate (M00010)
* Citrate cycle, second carbon oxidation, 2-oxoglutarate => oxaloacetate (M00011)
* Glyoxylate cycle (M00012)
* Glycolysis, core module involving three-carbon compounds (M00002)
* Pentose phosphate pathway (Pentose phosphate cycle) (M00004)
* PRPP biosynthesis, ribose-5P => PRPP (M00005)
* Pentose phosphate pathway, oxidative phase, glucose-6P => ribulose-5P (M00006)
* Glycolysis (Embden-Meyerhof pathway), glucose => pyruvate (M00001)
* Pentose phosphate pathway, non-oxidative phase, fructose-6P => ribose-5P (M00007)
* Citrate cycle (TCA cycle, Krebs cycle) (M00009)
* Propanoyl-CoA metabolism, propanoyl-CoA => succinyl-CoA (M00741)
* Phosphate acetyltransferase-acetate kinase pathway, acetyl-CoA => acetate (M00579)
* CAM (Crassulacean acid metabolism), dark (M00168)
* Pyruvate oxidation, pyruvate => acetyl-CoA (M00307)
* Methylcitrate cycle (M00982)
